ModelinRefCondition_mgdg181_c (bgoli/cbmpy-dev): Inorganic Ion Transport and Metabolism
Organism: an organism or community that the file does not name
11 reactions.
The model file names no subsystems; reactions are grouped by the subsystem or pathway that their identifiers have in BiGG, VMH, KEGG or MetaCyc, so a group may be only a fragment of its pathway.

1. iron (II) transport via ABC system (periplasm) (FE2abcpp)
   ATP [cytosol] + H2O [cytosol] + Fe2+ [periplasm] -> ADP [cytosol] + H+ [cytosol] + Phosphate [cytosol] + Fe2+ [cytosol]

2. Cobalt (Co+2) ABC transporter (periplasm) (COBALT2abcpp)
   ATP [cytosol] + H2O [cytosol] + Co2+ [cytosol] -> ADP [cytosol] + H+ [cytosol] + Phosphate [cytosol] + Co2+ [periplasm]

3. sulfate transport via ABC system (periplasm) (SULabcpp), EC 3.6.3.25
   ATP [cytosol] + H2O [cytosol] + Sulfate [periplasm] -> ADP [cytosol] + H+ [cytosol] + Phosphate [cytosol] + Sulfate [cytosol]

4. sodium transport out via proton antiport (cytoplasm to periplasm) (NAt3pp)
   H+ [periplasm] + Sodium [cytosol] <-> H+ [cytosol] + Sodium [periplasm]

5. phosphate transport via ABC system (uptake, periplasm) (PIuabcpp), EC 3.6.3.27
   ATP [cytosol] + H2O [cytosol] + Phosphate [periplasm] -> ADP [cytosol] + H+ [cytosol] + 2 Phosphate [cytosol]

6. ammonia ireversible transport (periplasm) (NH4tpp)
   H+ [periplasm] + Ammonium [periplasm] -> H+ [cytosol] + Ammonium [cytosol]

7. calcium (Ca+2) transport out via proton antiport (periplasm) (CA2t3pp)
   H+ [periplasm] + Calcium [cytosol] -> H+ [cytosol] + Calcium [periplasm]

8. magnesium (+2) transport in via P-type Atpase (MG2tpp)
   ATP [cytosol] + H2O [cytosol] + magnesium [periplasm] -> ADP [cytosol] + H+ [cytosol] + Phosphate [cytosol] + magnesium [cytosol]

9. molybdate transport via ABC system (periplasm) (MOBDabcpp), EC 3.6.3.29
   ATP [cytosol] + H2O [cytosol] + Molybdate [periplasm] -> ADP [cytosol] + H+ [cytosol] + Phosphate [cytosol] + Molybdate [cytosol]

10. Zinc (Zn+2) ABC transporter (periplasm) (ZN2abcpp), EC 3.6.3.5
   ATP [cytosol] + H2O [cytosol] + Zinc [cytosol] -> ADP [cytosol] + H+ [cytosol] + Phosphate [cytosol] + Zinc [periplasm]

11. zinc (Zn+2) transport via ABC system (periplasm) (ZNabcpp), EC 3.6.3.5
   ATP [cytosol] + H2O [cytosol] + Zinc [periplasm] -> ADP [cytosol] + H+ [cytosol] + Phosphate [cytosol] + Zinc [cytosol]